One subsystem of KBase model GCF_000012405.1, a genome-scale metabolic model of Thermobifida fusca YX: 13 reactions and 11 genes.
The model file names no subsystems; reactions are grouped by the subsystem or pathway that their identifiers have in BiGG, VMH, KEGG or MetaCyc, so a group may be only a fragment of its pathway.

- Acetyl-CoA + L-Homoserine => CoA + O-Acetyl-L-homoserine in the cytosol. Acetyl-CoA:L-homoserine O-acetyltransferase (EC 2.3.1.31), encoded by metX [TFU_RS14035].
- H2S2O3 + O-Acetyl-L-homoserine + trdrd => Acetate + H+ + Sulfite + Homocysteine + trdox in the cytosol. O-acetyl-L-homoserine acetate-lyase (L-homocysteine forming), encoded by TFU_RS14040 and TFU_RS03170.
- Homocysteine + 5-Methyltetrahydrofolate <=> L-Methionine + Tetrahydrofolate in the cytosol. 5-Methyltetrahydrofolate:L-homocysteine S-methyltransferase (EC 2.1.1.13), encoded by metH [TFU_RS08985].
- H2O + ATP + L-Methionine => Phosphate + PPi + S-Adenosyl-L-methionine + H+ in the cytosol. ATP:L-methionine S-adenosyltransferase (EC 2.5.1.6), encoded by metK [TFU_RS05320].
- S-Adenosyl-L-methionine + H+ => CO2 + S-Adenosylmethioninamine in the cytosol. S-adenosyl-L-methionine carboxy-lyase [(5-deoxy-5-adenosyl)(3-aminopropyl)methylsulfonium-forming] (EC 4.1.1.50), no gene assigned.
- Putrescine + S-Adenosylmethioninamine => H+ + 5-Methylthioadenosine + Spermidine in the cytosol. S-Adenosylmethioninamine:putrescine 3-aminopropyltransferase (EC 2.5.1.16), encoded by TFU_RS11065.
- H2O + L-Methionine + trdox <=> L-Methionine S-oxide + trdrd in the cytosol. L-methionine:oxidized-thioredoxin S-oxidoreductase (EC 1.8.4.13, 1.8.4.14), encoded by msrA [TFU_RS13340].
- L-Glutamate + 4-methylthio 2-oxobutyrate <=> 2-Oxoglutarate + L-Methionine in the cytosol. 2-keto-4-methylthiobutyrate transamination (EC 2.6.1.5, 2.6.1.57), encoded by TFU_RS02835.
- H2O + S-Adenosyl-homocysteine <=> Homocysteine + Adenosine in the cytosol. S-Adenosyl-L-homocysteine hydrolase (EC 3.3.1.1), encoded by ahcY [TFU_RS12455].
- H2S + O-Acetyl-L-homoserine => Acetate + Homocysteine in the cytosol. O-acetyl-L-homoserine:hydrogen sulfide S-(3-amino-3-carboxypropyl)transferase (EC 2.5.1.49, 4.2.99.10), encoded by TFU_RS14040 and TFU_RS03170.
- H2S + O-Acetyl-L-serine => Acetate + L-Cysteine in the cytosol. O3-acetyl-L-serine:hydrogen-sulfide 2-amino-2-carboxyethyltransferase (EC 2.5.1.47, 2.5.1.65), encoded by TFU_RS11765.
- H2O + L-Cysteine => NH3 + Pyruvate + H+ + H2S in the cytosol. L-Cysteine hydrogen-sulfide-lyase (deaminating; pyruvate-forming) (EC 4.1.99.1, 4.4.1.1, 4.4.1.28), encoded by TFU_RS02195.
- H2S + O-Succinyl-L-homoserine => Succinate + Homocysteine in the cytosol. O4-succinyl-L-homoserine:hydrogen sulfide S-(3-amino-3-carboxypropyl)transferase (EC 2.5.1.-, 2.5.1.48), encoded by TFU_RS14040 and TFU_RS03170.

Subsystem: Cysteine and methionine metabolism